Pathway: ABC transporters - Corynebacterium glutamicum R
KEGG pathway cgt02010
Organism: Corynebacterium glutamicum R (Prokaryotes > Bacteria > Actinomycetota > Corynebacterium)
Projected from a reference pathway through KEGG orthologs, so not all of it need apply to this organism.
Class: Environmental Information Processing > Membrane transport

[Interactions and regulation (reference wiring, genes placed by orthology)]
Orthophosphate is linked to the complex of cgR_2475 [pstB] + cgR_2476 [pstA] + cgR_2477 [pstC] + cgR_2478 [pstS] (relation type not given).
Nitrate/Nitrite/Cyanate is linked to the complex of cgR_1353 [nrtB] + cgR_1354 [nrtA] (relation type not given).
Orthophosphoric monoester is linked to the complex of cgR_2191 [phnC]/cgR_1521 [phnC] + cgR_2190 [phnE]/cgR_1519 [phnE]/cgR_1520 [phnE] + cgR_2192 [phnD]/cgR_1522 [phnD] (relation type not given).
Lipopolysaccharide is linked to the complex of cgR_0279 [wzt] + cgR_0280 [wzm] (relation type not given).
Teichoic acid is linked to the complex of cgR_6019 [tagH] + cgR_6018 [tagG] (relation type not given).
Alkanesulfonate is linked to the complex of cgR_1300 [ssuB] + cgR_1299 [ssuC] + cgR_1301 [ssuA] (relation type not given).
Hemine is linked to the complex of cgR_1841 [hrtA] + cgR_1840 [hrtB] (relation type not given).
Fe3+ is linked to the complex of cgR_0255 [afuC]/cgR_0496 [afuC] + cgR_0497 [afuB]/cgR_0253 [afuB] + cgR_0498 [afuA]/cgR_0254 [afuA] (relation type not given).
Molybdate is linked to the complex of cgR_0292 [modB] + cgR_0293 [modA] (relation type not given).
L-Glutamate is linked to the complex of cgR_1780 [gluA] + cgR_1783 [gluD] + cgR_1782 [gluC] + cgR_1781 [gluB] (relation type not given).
Maltose/Maltodextrin is linked to cgR_2369 [msmX] group (cgR_2369 [msmX], cgR_0916 [msmX], cgR_0847 [msmX], cgR_0295 [msmX]) (relation type not given).
Galactose oligosaccharide/Cyclomaltodextrin/Maltodextrin is linked to the complex of cgR_2369 [msmX] group + cgR_0913 [ganQ] + cgR_0914 [ganP] + cgR_0915 [cycB] (relation type not given).
Melibiose/Raffinose/Isomaltotriose is linked to cgR_2369 [msmX] group (relation type not given).
Mannitol/D-Sorbitol is linked to cgR_2369 [msmX] group (relation type not given).
D-Methionine is linked to the complex of cgR_0752 [metN] + cgR_0751 [metI] + cgR_0753 [metQ] (relation type not given).
Urea is linked to the complex of cgR_1035 [urtE] + cgR_1034 [urtD] + cgR_1033 [urtC] + cgR_1032 [urtB] + cgR_1031 [urtA]/cgR_2857 [urtA] (relation type not given).
Sucrose/Maltose/alpha,alpha-Trehalose is linked to cgR_2369 [msmX] group (relation type not given).
Oligopeptide is linked to the complex of cgR_1822 [oppF] + cgR_1821 [oppC] + cgR_1820 [oppB] + cgR_1819 [oppA]/cgR_2259 [oppA] (relation type not given).
alpha,alpha-Trehalose/Maltose is linked to the complex of cgR_0843 [thuG] + cgR_0844 [thuF] + cgR_0846 [thuE] (relation type not given).
Cellobiose is linked to cgR_2369 [msmX] group (relation type not given).
alpha-1,5-L-Arabinobiose/alpha-1,5-L-Arabinotriose/alpha-1,5-L-Arabinotetraose is linked to cgR_2369 [msmX] group (relation type not given).
Chitobiose is linked to cgR_2369 [msmX] group (relation type not given).
Coelichelin/Fe-enterobactin is linked to the complex of cgR_2730 [fepB] group (cgR_2730 [fepB], cgR_0419 [fagD], cgR_2963 [fagD], cgR_0761 [fagD], cgR_1334 [fagD], cgR_0789 [fagD], cgR_0922 [fagD], cgR_1863 [fagD]) + cgR_2731 [fepD]/cgR_0602 [fepD]/cgR_0788 [fepD] + cgR_2733 [fepC]/cgR_0600 [fepC]/cgR_0786 [fepC] + cgR_2732 [fepG]/cgR_0601 [fepG]/cgR_0787 [fepG] (relation type not given).
D-Glucose/D-Mannose is linked to cgR_2369 [msmX] group (relation type not given).
AI-2/D-Ribose/D-Xylose is linked to the complex of cgR_1329 [rbsA] + cgR_1330 [rbsC] + cgR_1331 [rbsB] (relation type not given).
Biotin is linked to the complex of cgR_1790 [bioN] + cgR_1789 [bioM] + cgR_1788 [bioY] (relation type not given).
Biotin is linked to the complex of cgR_0632 [ecfT]/cgR_1163 [ecfT]/cgR_2717 [ecfT] + cgR_1788 [bioY] (relation type not given).
sn-Glycerol 3-phosphate is linked to the complex of cgR_1449 [ugpC] + cgR_1447 [ugpE] + cgR_1446 [ugpA] + cgR_1448 [ugpB] (relation type not given).

[Genes]
cgR_1354: hypothetical protein [K15576]
cgR_1353: hypothetical protein [K15577]
cgR_1301: hypothetical protein [K15553]
cgR_1299: hypothetical protein [K15554]
cgR_1300: hypothetical protein [K15555; EC 7.6.2.14]
cgR_0293: hypothetical protein [K02020]
cgR_0292: hypothetical protein [K02018]
cgR_0498: hypothetical protein [K02012]
cgR_0254: hypothetical protein [K02012]
cgR_0497: hypothetical protein [K02011]
cgR_0253: hypothetical protein [K02011]
cgR_0255: hypothetical protein [K02010; EC 7.2.2.7]
cgR_0496: hypothetical protein [K02010; EC 7.2.2.7]
cgR_2369: hypothetical protein [K10112; EC 7.5.2.-]
cgR_0916: hypothetical protein [K10112; EC 7.5.2.-]
cgR_0847: hypothetical protein [K10112; EC 7.5.2.-]
cgR_0295: hypothetical protein [K10112; EC 7.5.2.-]
cgR_0915: hypothetical protein [K15770]
cgR_0914: hypothetical protein [K15771]
cgR_0913: hypothetical protein [K15772]
cgR_0846: hypothetical protein [K10236]
cgR_0844: hypothetical protein [K10237]
cgR_0843: hypothetical protein [K10238]
cgR_1331: hypothetical protein [K10439]
cgR_1330: hypothetical protein [K10440]
cgR_1329: hypothetical protein [K10441; EC 7.5.2.7]
cgR_1332: hypothetical protein [K06726; EC 5.4.99.62]
cgR_1448: hypothetical protein [K05813]
cgR_1446: hypothetical protein [K05814]
cgR_1447: hypothetical protein [K05815]
cgR_1449: hypothetical protein [K05816; EC 7.6.2.10]
cgR_2478: hypothetical protein [K02040]
cgR_2477: hypothetical protein [K02037]
cgR_2476: hypothetical protein [K02038]
cgR_2475: hypothetical protein [K02036; EC 7.3.2.1]
cgR_2192: hypothetical protein [K02044]
cgR_1522: hypothetical protein [K02044]
cgR_2190: hypothetical protein [K02042]
cgR_1519: hypothetical protein [K02042]
cgR_1520: hypothetical protein [K02042]
cgR_2191: hypothetical protein [K02041; EC 7.3.2.2]
cgR_1521: hypothetical protein [K02041; EC 7.3.2.2]
cgR_1781: hypothetical protein [K10005]
cgR_1782: hypothetical protein [K10006]
cgR_1783: hypothetical protein [K10007]
cgR_1780: hypothetical protein [K10008; EC 7.4.2.1]
cgR_0753: hypothetical protein [K02073]
cgR_0751: hypothetical protein [K02072]
cgR_0752: hypothetical protein [K02071]
cgR_1031: hypothetical protein [K11959]
cgR_2857: hypothetical protein [K11959]
cgR_1032: hypothetical protein [K11960]
cgR_1033: hypothetical protein [K11961]
cgR_1034: hypothetical protein [K11962]
cgR_1035: hypothetical protein [K11963]
cgR_1819: hypothetical protein [K15580]
cgR_2259: hypothetical protein [K15580]
cgR_1820: hypothetical protein [K15581]
cgR_1821: hypothetical protein [K15582]
cgR_1822: hypothetical protein [K10823, K15583]
cgR_2730: hypothetical protein [K23185]
cgR_0419: hypothetical protein [K25286]
cgR_2963: hypothetical protein [K25286]
cgR_0761: hypothetical protein [K25286]
cgR_1334: hypothetical protein [K25286]
cgR_0789: hypothetical protein [K25286]
cgR_0922: hypothetical protein [K25286]
cgR_1863: hypothetical protein [K25286]
cgR_2731: hypothetical protein [K23186]
cgR_0602: hypothetical protein [K23186]
cgR_0788: hypothetical protein [K23186]
cgR_2732: hypothetical protein [K23187]
cgR_0601: hypothetical protein [K23187]
cgR_0787: hypothetical protein [K23187]
cgR_2733: hypothetical protein [K23188; EC 7.2.2.17, 7.2.2.-]
cgR_0600: hypothetical protein [K23188; EC 7.2.2.17, 7.2.2.-]
cgR_0786: hypothetical protein [K23188; EC 7.2.2.17, 7.2.2.-]
cgR_1788: hypothetical protein [K03523]
cgR_1790: hypothetical protein [K16783]
cgR_1789: hypothetical protein [K16784; EC 7.6.2.-]
cgR_0632: hypothetical protein [K16785]
cgR_1163: hypothetical protein [K16785]
cgR_2717: hypothetical protein [K16785]
cgR_1943: hypothetical protein [K11051]
cgR_1944: hypothetical protein [K11050]
cgR_0280: hypothetical protein [K09690]
cgR_0279: hypothetical protein [K09691; EC 7.5.2.14]
cgR_6018: ABC transporter permease [K09692]
cgR_6019: ABC transporter ATP-binding protein [K09693; EC 7.5.2.4]
cgR_1840: hypothetical protein [K09813]
cgR_1841: hypothetical protein [K09814; EC 7.6.2.-]
cgR_0908: hypothetical protein [K09811]
cgR_0907: hypothetical protein [K09812]
cgR_1062: hypothetical protein [K18887]
cgR_1061: hypothetical protein [K18888]
cgR_1230: hypothetical protein [K16012]
cgR_1231: hypothetical protein [K16013]
cgR_2023: hypothetical protein [K18230]
cgR_1481: hypothetical protein [K18230]
